sucrose biosynthesis III in an organism or community that the file does not name
Subsystem of Andres (Talon-Jost/SynCom), a genome-scale metabolic model of an organism or community that the file does not name. It holds 4 reactions and 1 gene.

1. D-glucose-6-phosphate aldose-ketose-isomerase (rxn00558_c0), EC 5.3.1.9
   D-glucose-6-phosphate ⇌ D-fructose-6-phosphate  (cytosol)
   Genes: gnl_DSMZ_unitig_0_quiver_consensus_6033052_6034668

2. beta-D-Glucose 6-phosphate ketol-isomerase (rxn02380_c0), EC 5.3.1.9
   beta-D-Glucose 6-phosphate ⇌ D-fructose-6-phosphate  (cytosol)
   Genes: gnl_DSMZ_unitig_0_quiver_consensus_6033052_6034668

3. alpha-D-Glucose 6-phosphate ketol-isomerase (rxn01977_c0), EC 5.3.1.9
   D-glucose-6-phosphate ⇌ beta-D-Glucose 6-phosphate  (cytosol)
   Genes: gnl_DSMZ_unitig_0_quiver_consensus_6033052_6034668

4. alpha-D-Glucose 6-phosphate ketol-isomerase (rxn15364_c0), EC 5.3.1.9
   6-O-phosphonato-alpha-D-glucopyranose ⇌ 6-O-phosphonato-beta-D-fructofuranose  (cytosol)
   Genes: gnl_DSMZ_unitig_0_quiver_consensus_6033052_6034668